AGORA2 Lactobacillus plantarum subsp plantarum ST III: Flavonoid, isoflavonoid, and polyphenol metabolism
Organism: Lactobacillus plantarum subsp plantarum ST III
17 reactions and 24 genes.
Reactions are grouped by the subsystem they have in other AGORA2 strains.

- S-Adenosyl-L-methionine + zymosterol <-> S-Adenosyl-L-homocysteine + Fecosterol + H+ in the cytoplasm. S-Adenosyl-L-methionine:zymosterol C-methyltransferase, encoded by LPST_RS07515 or WP_013355564.1.
- S-Adenosyl-L-methionine + Cycloartenol <-> 24-Methylenecycloartanol + S-Adenosyl-L-homocysteine + H+ in the cytoplasm. S-Adenosyl-L-methionine: Cycloartenol Methyltransferase, encoded by LPST_RS07515 or WP_013355564.1.
- S-Adenosyl-L-methionine + Apigenin <-> Acacetin + S-Adenosyl-L-homocysteine + H+ in the cytoplasm. S-Adenosyl-L-methionine:5,7,4-trihydroxyflavone 4-O-methyltransferase, encoded by LPST_RS06830 or LPST_RS13095 or C7M33_RS13490 [WP_003640436.1] or C7M33_RS04355 [WP_003642409.1].
- Caffeoyl-CoA + Pelargonidin 3,5-di-beta-D-glucoside <-> CoA + H+ + Pelargonidin 3-glucoside 5-caffeoylglucoside in the cytoplasm. hydroxycinnamoyl-CoA:anthocyanidin 3,5-diglucoside 5-O-glucoside-6-O-hydroxycinnamoyltransferase, encoded by LPST_RS01935.
- Caffeoyl-CoA + Delphinidin 3,5-diglucoside <-> CoA + Delphinidin 3-glucoside 5-caffoyl-glucoside + H+ in the cytoplasm. hydroxycinnamoyl-CoA:anthocyanidin 3,5-diglucoside 5-O-glucoside-6-O-hydroxycinnamoyltransferase, encoded by LPST_RS01935.
- 4-coumaroyl-CoA(4-) + Pelargonidin 3,5-di-beta-D-glucoside <-> Pelargonidin 3-O-beta-D-glucoside 5-O-(6-coumaroyl-beta-D-glucoside) + CoA in the cytoplasm. hydroxycinnamoyl-CoA:anthocyanidin 3,5-diglucoside 5-O-glucoside-6-O-hydroxycinnamoyltransferase, encoded by LPST_RS01935.
- 4-coumaroyl-CoA(4-) + Delphinidin 3,5-diglucoside <-> Delphinidin 3-O-beta-D-glucoside 5-O-(6-coumaroyl-beta-D-glucoside) + CoA in the cytoplasm. hydroxycinnamoyl-CoA:anthocyanidin 3,5-diglucoside 5-O-glucoside-6-O-hydroxycinnamoyltransferase, encoded by LPST_RS01935.
- Caffeoyl-CoA + Cyanin <-> Cyanidin 3-glucoside 5-caffeoylglucoside + CoA + H+ in the cytoplasm. hydroxycinnamoyl-CoA:anthocyanidin 3,5-diglucoside 5-O-glucoside-6-O-hydroxycinnamoyltransferase, encoded by LPST_RS01935.
- 4-coumaroyl-CoA(4-) + Cyanin <-> Cyanidin 3-O-beta-D-glucoside 5-O-(6-coumaroyl-beta-D-glucoside) + CoA in the cytoplasm. hydroxycinnamoyl-CoA:anthocyanidin 3,5-diglucoside 5-O-glucoside-6-O-hydroxycinnamoyltransferase, encoded by LPST_RS01935.
- 4-Methylumbelliferyl acetate + H2O <-> Acetate + H+ + Hymecromone in the cytoplasm. 4-Methylumbelliferyl-acetate acylhydrolase, encoded by WP_013355810.1 or LPST_RS10975.
- NAD+ + (R)-Mandelate <-> Benzoylformate + H+ + NADH in the cytoplasm. (R)-mandelate:NAD+ 2-oxidoreductase, encoded by LPST_RS10655 or C7M33_RS01970 [WP_003642703.1].
- H2O + NAD+ + (R)-(+)-Citronellal <-> Citronellate + 2 H+ + NADH in the cytoplasm. (R)-(+)-Citronellal:NAD+ Oxidoreductase, encoded by LPST_RS10655 or C7M33_RS01970 [WP_003642703.1].
- H2O + NAD+ + (S)-3,7-Dimethyloct-6-enal <-> Citronellate + 2 H+ + NADH in the cytoplasm. (S)-(-)-Citronellal:NAD+ Oxidoreductase, encoded by C7M33_RS01970 [WP_003642703.1] or LPST_RS10655.
- NADP+ + Thiomorpholine 3-carboxylate <-> 3,4-Dehydrothiomorpholine-3-carboxylate + H+ + NADPH in the cytoplasm. thiomorpholine-3-carboxylate:NADP+ 5,6-oxidoreductase, encoded by C7M33_RS12270 [WP_003643097.1] or C7M33_RS06850 [WP_013355108.1] or C7M33_RS02555 [WP_003642583.1] or WP_033098987.1 or WP_003644728.1.
- NAD+ + Thiomorpholine 3-carboxylate <-> 3,4-Dehydrothiomorpholine-3-carboxylate + H+ + NADH in the cytoplasm. thiomorpholine-3-carboxylate:NAD+ 5,6-oxidoreductase, encoded by WP_033098987.1 or WP_003644728.1 or C7M33_RS02555 [WP_003642583.1] or C7M33_RS06850 [WP_013355108.1] or C7M33_RS12270 [WP_003643097.1].
- Violaxanthin <-> Neoxanthin in the cytoplasm. violaxanthin-neoxanthin isomerase (epoxide-opening), encoded by LPST_RS02485 or C7M33_RS02790 [WP_003645837.1] or C7M33_RS00500 [WP_003640836.1] or WP_013355285.1 or C7M33_RS10260 [WP_003644074.1] or WP_003642143.1 or WP_003644391.1 or LPST_RS13075.
- 9-cis-Neoxanthin <-> 9-cis-Violaxanthin in the cytoplasm. violaxanthin-neoxanthin isomerase (epoxide-opening), encoded by WP_003642143.1 or WP_013355285.1 or C7M33_RS10260 [WP_003644074.1] or C7M33_RS00500 [WP_003640836.1] or C7M33_RS02790 [WP_003645837.1] or LPST_RS02485 or LPST_RS13075 or WP_003644391.1.